Biosynthesis of siderophore group nonribosomal peptides in Thermosynechococcus elongatus (strain BP-1)
Subsystem of Path2Models BMID000000140975, a genome-scale metabolic model of Thermosynechococcus elongatus (strain BP-1). It holds 1 reaction and 1 gene.
The model assigns no subsystems; reactions are grouped by the KEGG pathway of their KEGG reaction, so a group may be only a fragment of its pathway. Arrows are two-way because the pipeline did not curate directions.

reaction | equation | compartment | EC | gene rule | PMID
chorismate hydroxymutase | chorismate(2-) ⇌ isochorismate(2-) | intracellular | 5.4.4.2, 5.4.99.6 | tll1213 | -